# Biosynthesis of secondary metabolites - Vibrio cholerae O1 2012EL-2176 (part 3 of 3)
KEGG pathway vcq01110
Organism: Vibrio cholerae O1 2012EL-2176 (Prokaryotes > Bacteria > other Gammaproteobacteria > Vibrio)
The steps and any description are KEGG's general ones. This genome's genes are matched to them by orthology.

## Further reactions
ATP + Glycerol <=> ADP + sn-Glycerol 3-phosphate (R00847, EC 2.7.1.30). Catalysed by glycerol kinase: glpK (EN18_02075).
Links Triacylglycerol and 1,2-Diacyl-sn-glycerol. Triacylglycerol + H2O <=> 1,2-Diacyl-sn-glycerol + Fatty acid (R02250, EC 3.1.1.3). Catalysed by triacylglycerol lipase: EN18_04770.
CDP-diacylglycerol <=> Phosphatidylserine. CDP-diacylglycerol + L-Serine <=> CMP + Phosphatidylserine (R01800, EC 2.7.8.8). Catalysed by CDP-diacylglycerol---serine O-phosphatidyltransferase: pssA (EN18_18450).
Phosphatidylserine <=> Phosphatidylethanolamine. Phosphatidylserine <=> Phosphatidylethanolamine + CO2 (R02055, EC 4.1.1.65). Catalysed by phosphatidylserine decarboxylase: EN18_18585.
Phosphatidate <=> CDP-diacylglycerol. CTP + Phosphatidate <=> Diphosphate + CDP-diacylglycerol (R01799, EC 2.7.7.41). Catalysed by phosphatidate cytidylyltransferase: EN18_12795, EN18_14370.
Phosphatidate <=> 1-Acyl-sn-glycerol 3-phosphate. Phosphatidate + CoA <=> 1-Acyl-sn-glycerol 3-phosphate + Acyl-CoA (R02241, EC 2.3.1.51). Catalysed by 1-acyl-sn-glycerol-3-phosphate acyltransferase: EN18_15625.
1,2-Diacyl-sn-glycerol <=> Phosphatidate. ATP + 1,2-Diacyl-sn-glycerol <=> ADP + Phosphatidate (R02240, EC 2.7.1.107). Catalysed by diacylglycerol kinase (ATP): EN18_01920.
Phosphatidylcholine <=> (9Z,12Z,15Z)-Octadecatrienoic acid. Phosphatidylcholine + H2O <=> 2-Acyl-sn-glycero-3-phosphocholine + (9Z,12Z,15Z)-Octadecatrienoic acid (R07860, EC 3.1.1.32). Catalysed by cGAMP-activated phospholipase: EN18_17805.
ADP <=> ATP. ATP + NDP <=> ADP + Nucleoside triphosphate (R00331, EC 2.7.4.6). Catalysed by nucleoside-diphosphate kinase: EN18_07165.
L-Glutamate 5-semialdehyde <=> L-Glutamyl 5-phosphate. L-Glutamate 5-semialdehyde + Orthophosphate + NADP+ <=> L-Glutamyl 5-phosphate + NADPH + H+ (R03313, EC 1.2.1.41). Catalysed by glutamate-5-semialdehyde dehydrogenase: EN18_14455.
N-Acetyl-L-glutamate 5-semialdehyde <=> N-Acetyl-L-glutamate 5-phosphate. N-Acetyl-L-glutamate 5-semialdehyde + Orthophosphate + NADP+ <=> N-Acetyl-L-glutamate 5-phosphate + NADPH + H+ (R03443, EC 1.2.1.38). Catalysed by N-acetyl-gamma-glutamyl-phosphate reductase: EN18_16245.
L-Ornithine <=> Putrescine. L-Ornithine <=> Putrescine + CO2 (R00670, EC 4.1.1.17). Catalysed by ornithine decarboxylase: EN18_03555.
sn-Glycerol 3-phosphate <=> Glycerone phosphate. sn-Glycerol 3-phosphate + NAD+ <=> Glycerone phosphate + NADH + H+ (R00842, EC 1.1.1.94). Catalysed by glycerol-3-phosphate dehydrogenase (NAD(P)+): EN18_16270.
sn-Glycerol 3-phosphate <=> Glycerone phosphate. sn-Glycerol 3-phosphate + NADP+ <=> Glycerone phosphate + NADPH + H+ (R00844, EC 1.1.1.94). Catalysed by glycerol-3-phosphate dehydrogenase (NAD(P)+): EN18_16270.
sn-Glycerol 3-phosphate <=> Glycerone phosphate. sn-Glycerol 3-phosphate + FAD <=> Glycerone phosphate + FADH2 (R00848, EC 1.1.5.3). Catalysed by glycerol-3-phosphate dehydrogenase: glpD (EN18_01675), EN18_02085; glycerol-3-phosphate dehydrogenase subunit B: EN18_02090; glycerol-3-phosphate dehydrogenase subunit C: glpC (EN18_02095).
sn-Glycerol 3-phosphate <=> 1-Acyl-sn-glycerol 3-phosphate. sn-Glycerol 3-phosphate + Acyl-CoA <=> 1-Acyl-sn-glycerol 3-phosphate + CoA (R00851, EC 2.3.1.15). Catalysed by glycerol-3-phosphate O-acyltransferase: EN18_17070.
sn-Glycerol 3-phosphate <=> 1-Acyl-sn-glycerol 3-phosphate. Acyl phosphate + sn-Glycerol 3-phosphate <=> 1-Acyl-sn-glycerol 3-phosphate + Orthophosphate (R12241, EC 2.3.1.275). Catalysed by acyl phosphate:glycerol-3-phosphate acyltransferase: EN18_19585.
D-Ribulose 5-phosphate <=> D-Xylulose 5-phosphate (R01529, EC 5.1.3.1). Catalysed by ribulose-phosphate 3-epimerase: EN18_16155.
2-Polyprenyl-6-methoxyphenol <=> 2-Polyprenyl-6-methoxy-1,4-benzoquinone. 2-Polyprenyl-6-methoxyphenol + Oxygen <=> 2-Polyprenyl-6-methoxy-1,4-benzoquinone + H2O (R08773, EC 1.14.13.-). Catalysed by 2-octaprenyl-6-methoxyphenol hydroxylase: EN18_15410.
2-Polyprenyl-6-methoxy-1,4-benzoquinone <=> 2-Polyprenyl-3-methyl-6-methoxy-1,4-benzoquinone. 2-Polyprenyl-6-methoxy-1,4-benzoquinone + S-Adenosyl-L-methionine <=> 2-Polyprenyl-3-methyl-6-methoxy-1,4-benzoquinone + S-Adenosyl-L-homocysteine (R08774). Catalysed by demethylmenaquinone methyltransferase / 2-methoxy-6-polyprenyl-1,4-benzoquinol methylase: ubiE.
2-Polyprenyl-3-methyl-6-methoxy-1,4-benzoquinone <=> 2-Polyprenyl-3-methyl-5-hydroxy-6-methoxy-1,4-benzoquinone. 2-Polyprenyl-3-methyl-6-methoxy-1,4-benzoquinone + Reduced acceptor + Oxygen <=> 2-Polyprenyl-3-methyl-5-hydroxy-6-methoxy-1,4-benzoquinone + Acceptor + H2O (R08775, EC 1.14.13.-). Catalysed by 3-demethoxyubiquinol 3-hydroxylase: ubiF.
D-Fructose 6-phosphate <=> D-Fructose 1,6-bisphosphate. ATP + D-Fructose 6-phosphate <=> ADP + D-Fructose 1,6-bisphosphate (R00756, EC 2.7.1.11). Catalysed by 6-phosphofructokinase 1: EN18_16445.
D-Fructose 1,6-bisphosphate <=> Glycerone phosphate + D-Glyceraldehyde 3-phosphate (R01068, EC 4.1.2.13). Catalysed by fructose-bisphosphate aldolase, class II: EN18_19435.
D-Glyceraldehyde 3-phosphate <=> Glycerone phosphate (R01015, EC 5.3.1.1). Catalysed by triosephosphate isomerase (TIM): EN18_16355.
D-Glyceraldehyde 3-phosphate <=> 3-Phospho-D-glyceroyl phosphate. D-Glyceraldehyde 3-phosphate + Orthophosphate + NAD+ <=> 3-Phospho-D-glyceroyl phosphate + NADH + H+ (R01061, EC 1.2.1.12). Catalysed by glyceraldehyde 3-phosphate dehydrogenase (phosphorylating): EN18_02525, EN18_13095.
D-Glyceraldehyde 3-phosphate + D-Fructose 6-phosphate <=> D-Erythrose 4-phosphate + D-Xylulose 5-phosphate. D-Fructose 6-phosphate + D-Glyceraldehyde 3-phosphate <=> D-Erythrose 4-phosphate + D-Xylulose 5-phosphate (R01067, EC 2.2.1.1). Catalysed by transketolase: EN18_01515, EN18_19405.
D-Glyceraldehyde 3-phosphate + Sedoheptulose 7-phosphate <=> D-Xylulose 5-phosphate + D-Ribose 5-phosphate. Sedoheptulose 7-phosphate + D-Glyceraldehyde 3-phosphate <=> D-Ribose 5-phosphate + D-Xylulose 5-phosphate (R01641, EC 2.2.1.1). Catalysed by transketolase: EN18_01515, EN18_19405.
D-Ribose 5-phosphate <=> 5-Phospho-alpha-D-ribose 1-diphosphate. ATP + D-Ribose 5-phosphate <=> AMP + 5-Phospho-alpha-D-ribose 1-diphosphate (R01049, EC 2.7.6.1). Catalysed by ribose-phosphate pyrophosphokinase: EN18_13955.
D-Ribose 5-phosphate <=> D-Ribulose 5-phosphate (R01056, EC 5.3.1.6). Catalysed by ribose 5-phosphate isomerase A: EN18_15430.
D-Glyceraldehyde 3-phosphate + Sedoheptulose 7-phosphate <=> D-Erythrose 4-phosphate + D-Fructose 6-phosphate. Sedoheptulose 7-phosphate + D-Glyceraldehyde 3-phosphate <=> D-Erythrose 4-phosphate + D-Fructose 6-phosphate (R08575, EC 2.2.1.2). Catalysed by transaldolase: EN18_01510.
D-Fructose 6-phosphate <=> D-Fructose 1,6-bisphosphate. D-Fructose 1,6-bisphosphate + H2O <=> D-Fructose 6-phosphate + Orthophosphate (R00762, EC 3.1.3.11). Catalysed by fructose-1,6-bisphosphatase II: EN18_16440; fructose-1,6-bisphosphatase I: EN18_15760.
2-Oxoadipate <=> Glutaryl-CoA. 2-Oxoadipate + CoA + NAD+ <=> Glutaryl-CoA + CO2 + NADH + H+ (R01933, EC 1.2.1.-). Catalysed by dihydrolipoyl dehydrogenase: EN18_15095, EN18_16220; 2-oxoglutarate dehydrogenase E2 component (dihydrolipoamide succinyltransferase): EN18_13525.
Indole <=> L-Tryptophan. L-Serine + Indole <=> L-Tryptophan + H2O (R00674, EC 4.2.1.20). Catalysed by tryptophan synthase alpha chain: EN18_09160; tryptophan synthase beta chain: EN18_09165.
L-Arginine <=> L-Citrulline. L-Arginine + H2O <=> L-Citrulline + Ammonia (R00552, EC 3.5.3.6). Catalysed by arginine deiminase: EN18_19110.
L-Arginine <=> Agmatine. L-Arginine <=> Agmatine + CO2 (R00566, EC 4.1.1.19). Catalysed by arginine decarboxylase: EN18_02410.
Agmatine <=> Putrescine. Agmatine + H2O <=> Putrescine + Urea (R01157, EC 3.5.3.11). Catalysed by agmatinase: EN18_02405.
Prephenate <=> 3-(4-Hydroxyphenyl)pyruvate. Prephenate + NAD+ <=> 3-(4-Hydroxyphenyl)pyruvate + CO2 + NADH + H+ (R01728, EC 1.3.1.12). Catalysed by chorismate mutase / prephenate dehydrogenase: tyrA.
Demethylphosphinothricin <=> N-Acetyldemethylphosphinothricin. Demethylphosphinothricin + Acetyl-CoA <=> N-Acetyldemethylphosphinothricin + CoA (R08871, EC 2.3.1.183). Catalysed by phosphinothricin acetyltransferase: EN18_00605.
N-Acetylphosphinothricin <=> L-Phosphinothricin. Acetyl-CoA + L-Phosphinothricin <=> CoA + N-Acetylphosphinothricin (R08938, EC 2.3.1.183). Catalysed by phosphinothricin acetyltransferase: EN18_00605.
Isocitrate <=> Oxalosuccinate. Isocitrate + NADP+ <=> Oxalosuccinate + NADPH + H+ (R01899, EC 1.1.1.42). Catalysed by isocitrate dehydrogenase: EN18_09025.
Oxalosuccinate <=> 2-Oxoglutarate. Oxalosuccinate <=> 2-Oxoglutarate + CO2 (R00268, EC 1.1.1.42). Catalysed by isocitrate dehydrogenase: EN18_09025.
(S)-Malate <=> Fumarate. (S)-Malate <=> Fumarate + H2O (R01082, EC 4.2.1.2). Catalysed by fumarate hydratase, class I: EN18_09805; fumarate hydratase, class II: aspA (EN18_11045).
D-Glucose 1-phosphate <=> alpha-D-Glucose 6-phosphate (R00959, EC 5.4.2.2). Catalysed by phosphoglucomutase: EN18_13570.
alpha-D-Glucose 6-phosphate <=> beta-D-Glucose 6-phosphate (R02739, EC 5.1.3.15, 5.3.1.9). Catalysed by glucose-6-phosphate 1-epimerase: EN18_13100; glucose-6-phosphate isomerase: pgi (EN18_18800).
beta-D-Glucose 6-phosphate <=> D-Glucono-1,5-lactone 6-phosphate. beta-D-Glucose 6-phosphate + NADP+ <=> D-Glucono-1,5-lactone 6-phosphate + NADPH + H+ (R02736, EC 1.1.1.363, 1.1.1.49). Catalysed by glucose-6-phosphate 1-dehydrogenase: EN18_02775.
D-Glucono-1,5-lactone 6-phosphate <=> 6-Phospho-D-gluconate. D-Glucono-1,5-lactone 6-phosphate + H2O <=> 6-Phospho-D-gluconate (R02035, EC 3.1.1.31). Catalysed by 6-phosphogluconolactonase: EN18_02780.
6-Phospho-D-gluconate <=> D-Ribulose 5-phosphate. 6-Phospho-D-gluconate + NADP+ <=> D-Ribulose 5-phosphate + CO2 + NADPH + H+ (R01528, EC 1.1.1.44). Catalysed by 6-phosphogluconate dehydrogenase: EN18_02785.
6-Phospho-D-gluconate <=> D-Ribulose 5-phosphate. 6-Phospho-D-gluconate + NAD+ <=> D-Ribulose 5-phosphate + CO2 + NADH + H+ (R10221, EC 1.1.1.343). Catalysed by 6-phosphogluconate dehydrogenase: EN18_02785.
beta-D-Glucose 6-phosphate <=> D-Glucono-1,5-lactone 6-phosphate. beta-D-Glucose 6-phosphate + NAD+ <=> D-Glucono-1,5-lactone 6-phosphate + NADH + H+ (R10907, EC 1.1.1.363). Catalysed by glucose-6-phosphate 1-dehydrogenase: EN18_02775.
alpha-D-Glucose 6-phosphate <=> beta-D-Fructose 6-phosphate (R02740, EC 5.3.1.9). Catalysed by glucose-6-phosphate isomerase: pgi.
alpha-D-Glucose 6-phosphate <=> D-Fructose 6-phosphate (R13199, EC 5.3.1.9). Catalysed by glucose-6-phosphate isomerase: pgi.
D-Glucose 1-phosphate <=> D-Glucose 6-phosphate (R08639, EC 5.4.2.2). Catalysed by phosphoglucomutase: EN18_13570.
D-Gluconic acid <=> 6-Phospho-D-gluconate. ATP + D-Gluconic acid <=> ADP + 6-Phospho-D-gluconate (R01737, EC 2.7.1.12). Catalysed by gluconokinase: idnK (EN18_18310).
D-Glucose 6-phosphate <=> D-Fructose 6-phosphate (R00771, EC 5.3.1.9). Catalysed by glucose-6-phosphate isomerase: pgi.
1D-myo-Inositol 3-phosphate <=> myo-Inositol. 1D-myo-Inositol 3-phosphate + H2O <=> myo-Inositol + Orthophosphate (R01187, EC 3.1.3.25). Catalysed by myo-inositol-1(or 4)-monophosphatase: EN18_07110.
Starch <=> D-Glucose 1-phosphate. Starch + Orthophosphate <=> Amylose + D-Glucose 1-phosphate (R02111, EC 2.4.1.1). Catalysed by glycogen phosphorylase: EN18_03840; 4-alpha-glucanotransferase: EN18_03845; pullulanase: EN18_16505.
Starch <=> Maltose + Dextrin. Starch <=> Dextrin + Maltose (R02112, EC 3.2.1.1). Catalysed by alpha-amylase: EN18_02600, EN18_04910.
Maltodextrin <=> Maltose. Maltodextrin + H2O <=> Maltose (R11262, EC 3.2.1.1). Catalysed by alpha-amylase: EN18_02600, EN18_04910.
L-Homoserine <=> O-Succinyl-L-homoserine. Succinyl-CoA + L-Homoserine <=> CoA + O-Succinyl-L-homoserine (R01777, EC 2.3.1.46). Catalysed by homoserine O-succinyltransferase/O-acetyltransferase: EN18_11250.
O-Succinyl-L-homoserine <=> Succinate + L-Cystathionine. O-Succinyl-L-homoserine + L-Cysteine <=> L-Cystathionine + Succinate (R03260, EC 2.5.1.48). Catalysed by cystathionine gamma-synthase: EN18_16415.
Succinate <=> Succinyl-CoA. ATP + Succinate + CoA <=> ADP + Orthophosphate + Succinyl-CoA (R00405, EC 6.2.1.5). Catalysed by succinyl-CoA synthetase alpha subunit: EN18_13515; succinyl-CoA synthetase beta subunit: sucC (EN18_13520).
Succinate <=> Fumarate. Quinone + Succinate <=> Hydroquinone + Fumarate (R02164, EC 1.3.5.1). Catalysed by succinate dehydrogenase flavoprotein subunit: sdhA (EN18_13540); succinate dehydrogenase iron-sulfur subunit: sdhB (EN18_13535); succinate dehydrogenase cytochrome b subunit: EN18_13550; succinate dehydrogenase membrane anchor subunit: sdhD (EN18_13545); succinate dehydrogenase flavoprotein subunit: EN18_16290; succinate dehydrogenase iron-sulfur subunit: EN18_16295; succinate dehydrogenase subunit C: EN18_16300; succinate dehydrogenase subunit D: EN18_16305.
L-Threonine <=> Glycine. L-Threonine <=> Glycine + Acetaldehyde (R00751, EC 4.1.2.48). Catalysed by threonine aldolase: EN18_02180.
L-Threonine <=> 2-Oxobutanoate. L-Threonine <=> 2-Oxobutanoate + Ammonia (R00996, EC 4.3.1.19). Catalysed by threonine dehydratase: EN18_17420.
Fe-coproporphyrin III <=> Coproporphyrin III. Fe-coproporphyrin III + 2 H+ <=> Coproporphyrin III + Fe2+ (R11329, EC 4.99.1.9). Catalysed by protoporphyrin/coproporphyrin ferrochelatase: EN18_08270.
Aminofructose 6-phosphate <=> Iminoerythrose 4-phosphate. Aminofructose 6-phosphate + D-Ribose 5-phosphate <=> Iminoerythrose 4-phosphate + Sedoheptulose 7-phosphate (R06590, EC 2.2.1.1). Catalysed by transketolase: EN18_01515, EN18_19405.
AMP <=> ADP. ATP + AMP <=> 2 ADP (R00127, EC 2.7.4.3). Catalysed by adenylate kinase: EN18_08265.
IMP <=> 1-(5'-Phosphoribosyl)-5-formamido-4-imidazolecarboxamide. IMP + H2O <=> 1-(5'-Phosphoribosyl)-5-formamido-4-imidazolecarboxamide (R01127, EC 3.5.4.10). Catalysed by phosphoribosylaminoimidazolecarboxamide formyltransferase / IMP cyclohydrolase: purH (EN18_18250).
IMP <=> Xanthosine 5'-phosphate. IMP + NAD+ + H2O <=> Xanthosine 5'-phosphate + NADH + H+ (R01130, EC 1.1.1.205). Catalysed by IMP dehydrogenase: EN18_07220.
Xanthosine 5'-phosphate <=> Xanthine. Xanthosine 5'-phosphate + Diphosphate <=> Xanthine + 5-Phospho-alpha-D-ribose 1-diphosphate (R02142, EC 2.4.2.22, 2.4.2.8). Catalysed by hypoxanthine phosphoribosyltransferase: EN18_19910; xanthine phosphoribosyltransferase: EN18_14475.
Xanthosine 5'-phosphate <=> Xanthosine. Xanthosine 5'-phosphate + H2O <=> Xanthosine + Orthophosphate (R02719, EC 3.1.3.5). Catalysed by 5'-nucleotidase: EN18_01145; 5'/3'-nucleotidase: EN18_19625; 5'-nucleotidase / UDP-sugar diphosphatase: ushA (EN18_13910).
Xanthosine <=> Xanthine. Xanthosine + Orthophosphate <=> Xanthine + alpha-D-Ribose 1-phosphate (R02297, EC 2.4.2.1). Catalysed by purine-nucleoside phosphorylase: deoD (EN18_04020), deoD (EN18_14795); purine/pyrimidine-nucleoside phosphorylase: EN18_03110.
L-Asparagine <=> L-Aspartate. L-Asparagine + H2O <=> L-Aspartate + Ammonia (R00485, EC 3.5.1.1). Catalysed by L-asparaginase: ansA (EN18_13075); L-asparaginase / beta-aspartyl-peptidase: EN18_16050.
Sulfate <=> Adenylyl sulfate. ATP + Sulfate <=> Diphosphate + Adenylyl sulfate (R00529, EC 2.7.7.4). Catalysed by sulfate adenylyltransferase subunit 1: EN18_15830; sulfate adenylyltransferase subunit 2: EN18_15835.
L-Asparagine <=> L-Aspartate. ATP + L-Aspartate + L-Glutamine + H2O <=> AMP + Diphosphate + L-Asparagine + L-Glutamate (R00578, EC 6.3.5.4). Catalysed by asparagine synthase (glutamine-hydrolysing): asnB (EN18_08285).
N-Acetylornithine <=> L-Ornithine. N-Acetylornithine + H2O <=> Acetate + L-Ornithine (R00669, EC 3.5.1.16). Catalysed by acetylornithine deacetylase: EN18_16250.
Ethanol <=> Acetaldehyde. Ethanol + NAD+ <=> Acetaldehyde + NADH + H+ (R00754, EC 1.1.1.1). Catalysed by acetaldehyde dehydrogenase / alcohol dehydrogenase: EN18_13265.
5-Phosphoribosylamine <=> 5-Phospho-alpha-D-ribose 1-diphosphate. 5-Phosphoribosylamine + Diphosphate + L-Glutamate <=> L-Glutamine + 5-Phospho-alpha-D-ribose 1-diphosphate + H2O (R01072, EC 2.4.2.14). Catalysed by amidophosphoribosyltransferase: EN18_08345.
L-Leucine <=> 4-Methyl-2-oxopentanoate. L-Leucine + 2-Oxoglutarate <=> 4-Methyl-2-oxopentanoate + L-Glutamate (R01090, EC 2.6.1.42). Catalysed by branched-chain amino acid aminotransferase: EN18_17410.
Butanoyl-CoA <=> Crotonoyl-CoA. Butanoyl-CoA + NAD+ <=> Crotonoyl-CoA + NADH + H+ (R01171, EC 1.3.1.44). Catalysed by enoyl-[acyl-carrier protein] reductase / trans-2-enoyl-CoA reductase (NAD+): EN18_02265, EN18_11860.
alpha-D-Glucose <=> beta-D-Glucose (R01602, EC 5.1.3.3). Catalysed by aldose 1-epimerase: galM (EN18_11145).
Apo-[acyl-carrier protein] <=> Acyl-carrier protein. CoA + Apo-[acyl-carrier protein] <=> Adenosine 3',5'-bisphosphate + Acyl-carrier protein (R01625, EC 2.7.8.7). Catalysed by holo-[acyl-carrier protein] synthase: EN18_15325; enterobactin synthetase component D / holo-[acyl-carrier protein] synthase: EN18_07290.
(S)-3-Hydroxybutanoyl-CoA <=> Acetoacetyl-CoA. (S)-3-Hydroxybutanoyl-CoA + NAD+ <=> Acetoacetyl-CoA + NADH + H+ (R01975, EC 1.1.1.35). Catalysed by 3-hydroxyacyl-CoA dehydrogenase / enoyl-CoA hydratase / 3-hydroxybutyryl-CoA epimerase: fadJ (EN18_08570); 3-hydroxyacyl-CoA dehydrogenase / enoyl-CoA hydratase / 3-hydroxybutyryl-CoA epimerase / enoyl-CoA isomerase: fadB (EN18_17625).
N-Acetylornithine <=> N-Acetyl-L-glutamate 5-semialdehyde. N-Acetylornithine + 2-Oxoglutarate <=> N-Acetyl-L-glutamate 5-semialdehyde + L-Glutamate (R02283, EC 2.6.1.11). Catalysed by acetylornithine/N-succinyldiaminopimelate aminotransferase: EN18_16120.
(S)-3-Hydroxybutanoyl-CoA <=> Crotonoyl-CoA. (S)-3-Hydroxybutanoyl-CoA <=> Crotonoyl-CoA + H2O (R03026, EC 4.2.1.17). Catalysed by 3-hydroxyacyl-CoA dehydrogenase / enoyl-CoA hydratase / 3-hydroxybutyryl-CoA epimerase: fadJ; 3-hydroxyacyl-CoA dehydrogenase / enoyl-CoA hydratase / 3-hydroxybutyryl-CoA epimerase / enoyl-CoA isomerase: fadB.
(S,S)-Butane-2,3-diol <=> (S)-Acetoin. (S,S)-Butane-2,3-diol + NAD+ <=> (S)-Acetoin + NADH + H+ (R03707, EC 1.1.1.76). Catalysed by meso-butanediol dehydrogenase / (S,S)-butanediol dehydrogenase / diacetyl reductase: EN18_11130.
5-Phosphoribosylamine <=> 5'-Phosphoribosylglycinamide. ATP + 5-Phosphoribosylamine + Glycine <=> ADP + Orthophosphate + 5'-Phosphoribosylglycinamide (R04144, EC 6.3.4.13). Catalysed by phosphoribosylamine---glycine ligase: EN18_18245.
5'-Phosphoribosylglycinamide <=> 5'-Phosphoribosyl-N-formylglycinamide. 10-Formyltetrahydrofolate + 5'-Phosphoribosylglycinamide <=> Tetrahydrofolate + 5'-Phosphoribosyl-N-formylglycinamide (R04325, EC 2.1.2.2). Catalysed by phosphoribosylglycinamide formyltransferase 1: purN (EN18_14240).
5'-Phosphoribosyl-N-formylglycinamide <=> 2-(Formamido)-N1-(5'-phosphoribosyl)acetamidine. ATP + 5'-Phosphoribosyl-N-formylglycinamide + L-Glutamine + H2O <=> ADP + Orthophosphate + 2-(Formamido)-N1-(5'-phosphoribosyl)acetamidine + L-Glutamate (R04463, EC 6.3.5.3). Catalysed by phosphoribosylformylglycinamidine synthase: EN18_07705.
2-(Formamido)-N1-(5'-phosphoribosyl)acetamidine <=> Aminoimidazole ribotide. ATP + 2-(Formamido)-N1-(5'-phosphoribosyl)acetamidine <=> ADP + Orthophosphate + Aminoimidazole ribotide (R04208, EC 6.3.3.1). Catalysed by phosphoribosylformylglycinamidine cyclo-ligase: EN18_14235.
Aminoimidazole ribotide <=> 5-Carboxyamino-1-(5-phospho-D-ribosyl)imidazole. ATP + Aminoimidazole ribotide + HCO3- <=> ADP + Orthophosphate + 5-Carboxyamino-1-(5-phospho-D-ribosyl)imidazole (R07404, EC 6.3.4.18). Catalysed by 5-(carboxyamino)imidazole ribonucleotide synthase: EN18_17300.
5-Carboxyamino-1-(5-phospho-D-ribosyl)imidazole <=> 1-(5-Phospho-D-ribosyl)-5-amino-4-imidazolecarboxylate (R07405, EC 5.4.99.18). Catalysed by 5-(carboxyamino)imidazole ribonucleotide mutase: EN18_17295.
1-(5-Phospho-D-ribosyl)-5-amino-4-imidazolecarboxylate <=> 1-(5'-Phosphoribosyl)-5-amino-4-(N-succinocarboxamide)-imidazole. ATP + 1-(5-Phospho-D-ribosyl)-5-amino-4-imidazolecarboxylate + L-Aspartate <=> ADP + Orthophosphate + 1-(5'-Phosphoribosyl)-5-amino-4-(N-succinocarboxamide)-imidazole (R04591, EC 6.3.2.6). Catalysed by phosphoribosylaminoimidazole-succinocarboxamide synthase: EN18_09260.
1-(5'-Phosphoribosyl)-5-amino-4-(N-succinocarboxamide)-imidazole <=> 1-(5'-Phosphoribosyl)-5-amino-4-imidazolecarboxamide. 1-(5'-Phosphoribosyl)-5-amino-4-(N-succinocarboxamide)-imidazole <=> Fumarate + 1-(5'-Phosphoribosyl)-5-amino-4-imidazolecarboxamide (R04559, EC 4.3.2.2). Catalysed by adenylosuccinate lyase: EN18_08950.
1-(5'-Phosphoribosyl)-5-amino-4-imidazolecarboxamide <=> 1-(5'-Phosphoribosyl)-5-formamido-4-imidazolecarboxamide. 10-Formyltetrahydrofolate + 1-(5'-Phosphoribosyl)-5-amino-4-imidazolecarboxamide <=> Tetrahydrofolate + 1-(5'-Phosphoribosyl)-5-formamido-4-imidazolecarboxamide (R04560, EC 2.1.2.3). Catalysed by phosphoribosylaminoimidazolecarboxamide formyltransferase / IMP cyclohydrolase: purH.
5'-Phosphoribosylglycinamide <=> 5'-Phosphoribosyl-N-formylglycinamide. Formate + ATP + 5'-Phosphoribosylglycinamide <=> ADP + Orthophosphate + 5'-Phosphoribosyl-N-formylglycinamide (R06974, EC 6.3.1.21). Catalysed by phosphoribosylglycinamide formyltransferase 2: EN18_09445.
(2S,3S)-3-Hydroxy-2-methylbutanoyl-CoA <=> 2-Methylacetoacetyl-CoA. (2S,3S)-3-Hydroxy-2-methylbutanoyl-CoA + NAD+ <=> 2-Methylacetoacetyl-CoA + NADH + H+ (R04203, EC 1.1.1.35). Catalysed by 3-hydroxyacyl-CoA dehydrogenase / enoyl-CoA hydratase / 3-hydroxybutyryl-CoA epimerase: fadJ; 3-hydroxyacyl-CoA dehydrogenase / enoyl-CoA hydratase / 3-hydroxybutyryl-CoA epimerase / enoyl-CoA isomerase: fadB.
(2S,3S)-3-Hydroxy-2-methylbutanoyl-CoA <=> 2-Methylbut-2-enoyl-CoA. (2S,3S)-3-Hydroxy-2-methylbutanoyl-CoA <=> 2-Methylbut-2-enoyl-CoA + H2O (R04204, EC 4.2.1.17). Catalysed by 3-hydroxyacyl-CoA dehydrogenase / enoyl-CoA hydratase / 3-hydroxybutyryl-CoA epimerase: fadJ; 3-hydroxyacyl-CoA dehydrogenase / enoyl-CoA hydratase / 3-hydroxybutyryl-CoA epimerase / enoyl-CoA isomerase: fadB.
2-Octaprenyl-6-methoxy-1,4-benzoquinone <=> 2-Octaprenyl-3-methyl-6-methoxy-1,4-benzoquinone. 2-Octaprenyl-6-methoxy-1,4-benzoquinone + S-Adenosyl-L-methionine <=> 2-Octaprenyl-3-methyl-6-methoxy-1,4-benzoquinone + S-Adenosyl-L-homocysteine (R04990). Catalysed by demethylmenaquinone methyltransferase / 2-methoxy-6-polyprenyl-1,4-benzoquinol methylase: ubiE.
2-Octaprenyl-3-methyl-5-hydroxy-6-methoxy-1,4-benzoquinone <=> Ubiquinone-8. 2-Octaprenyl-3-methyl-5-hydroxy-6-methoxy-1,4-benzoquinone + S-Adenosyl-L-methionine <=> Ubiquinone-8 + S-Adenosyl-L-homocysteine (R05614, EC 2.1.1.64). Catalysed by 2-polyprenyl-6-hydroxyphenyl methylase / 3-demethylubiquinone-9 3-methyltransferase: EN18_09575.
meso-2,3-Butanediol <=> (R)-Acetoin. meso-2,3-Butanediol + NAD+ <=> (R)-Acetoin + NADH + H+ (R10505, EC 1.1.1.-). Catalysed by meso-butanediol dehydrogenase / (S,S)-butanediol dehydrogenase / diacetyl reductase: EN18_11130.
UDP-glucose <=> D-Glucose 1-phosphate. UTP + D-Glucose 1-phosphate <=> Diphosphate + UDP-glucose (R00289, EC 2.7.7.9). Catalysed by UTP--glucose-1-phosphate uridylyltransferase: EN18_18970.
D-Fructose <=> D-Fructose 6-phosphate. ATP + D-Fructose <=> ADP + D-Fructose 6-phosphate (R00760, EC 2.7.1.4). Catalysed by fructokinase: EN18_01670, EN18_18225.
Sucrose <=> D-Fructose. Sucrose + H2O <=> D-Fructose + D-Glucose (R00801, EC 3.2.1.26). Catalysed by beta-fructofuranosidase: EN18_01665.
Enzyme N6-(dihydrolipoyl)lysine + NAD+ <=> Enzyme N6-(lipoyl)lysine + NADH + H+ (R07618, EC 1.8.1.4). Catalysed by dihydrolipoyl dehydrogenase: EN18_15095, EN18_16220.
Sinigrin-6-phosphate + H2O <=> Allyl isothiocyanate + Sulfate + D-Glucose 6-phosphate (R13792, EC 3.2.1.86). Catalysed by 6-phospho-beta-glucosidase: EN18_10985.

## Other genes on the map
EN18_17035: thiosulfate sulfurtransferase [K02439; EC 2.8.1.1]
EN18_13220: phosphate acyltransferase [K03621; EC 2.3.1.274]
EN18_12835: hypothetical protein [K22874; EC 1.14.20.9, 1.14.20.10]
EN18_06225: sterol-binding protein [K24843]

## Modules complete in this genome
Valine/isoleucine biosynthesis, pyruvate => valine / 2-oxobutanoate => isoleucine (M00019)
Cysteine biosynthesis, serine => cysteine (M00021)
Shikimate pathway, phosphoenolpyruvate + erythrose-4P => chorismate (M00022)
Tryptophan biosynthesis, chorismate => tryptophan (M00023)
Phenylalanine biosynthesis, chorismate => phenylpyruvate => phenylalanine (M00024)
Riboflavin biosynthesis, plants and bacteria, GTP => riboflavin/FMN/FAD (M00125)
Histidine biosynthesis, PRPP => histidine (M00026)
Glyoxylate cycle (M00012)
Menaquinone biosynthesis, chorismate (+ polyprenyl-PP) => menaquinol (M00116)
Ubiquinone biosynthesis, prokaryotes, chorismate (+ polyprenyl-PP) => ubiquinol (M00117)
Threonine biosynthesis, aspartate => homoserine => threonine (M00018)
Heme biosynthesis, plants and bacteria, glutamate => heme (M00121)
Leucine biosynthesis, 2-oxoisovalerate => 2-oxoisocaproate (M00432)
Ubiquinone biosynthesis, O2-independent, prokaryotes, chorismate (+ polyprenyl-PP) => ubiquinol (M00989)
